A KEGG organism pathway
Organism: Lacticaseibacillus chiayiensis (Prokaryotes > Bacteria > Bacilli > Lacticaseibacillus) (part 3 of 4)
The steps and any description are KEGG's general ones. This genome's genes are matched to them by orthology.

[Further reactions]
  (S)-1-Pyrroline-5-carboxylate <=> L-Proline. L-Proline + NAD+ <=> (S)-1-Pyrroline-5-carboxylate + NADH + H+ (R01248, EC 1.5.1.2). Catalysed by pyrroline-5-carboxylate reductase: proC.
  Chorismate <=> Prephenate (R01715, EC 5.4.99.5). Catalysed by chorismate mutase: KG086_04370.
  Phenylpyruvate <=> L-Phenylalanine. L-Phenylalanine + 2-Oxoglutarate <=> Phenylpyruvate + L-Glutamate (R00694, EC 2.6.1.9). Catalysed by histidinol-phosphate aminotransferase: hisC, KG086_06280.
  Succinate semialdehyde <=> Succinate. Succinate semialdehyde + NAD+ + H2O <=> Succinate + NADH + H+ (R00713, EC 1.2.1.16). Catalysed by succinate-semialdehyde dehydrogenase / glutarate-semialdehyde dehydrogenase: KG086_10050.
  Succinate semialdehyde <=> Succinate. Succinate semialdehyde + NADP+ + H2O <=> Succinate + NADPH + H+ (R00714, EC 1.2.1.16, 1.2.1.79). Catalysed by succinate-semialdehyde dehydrogenase / glutarate-semialdehyde dehydrogenase: KG086_10050.
  Benzyl alcohol <=> Benzaldehyde. Benzyl alcohol + NAD+ <=> Benzaldehyde + NADH + H+ (R01763, EC 1.1.1.90). Catalysed by aryl-alcohol dehydrogenase: KG086_12230.
  Phosphatidate <=> CDP-diacylglycerol. CTP + Phosphatidate <=> Diphosphate + CDP-diacylglycerol (R01799, EC 2.7.7.41). Catalysed by phosphatidate cytidylyltransferase: KG086_06900.
  Dihydrolipoylprotein <=> Enzyme N6-(dihydrolipoyl)lysine. Dihydrolipoylprotein + Lipoyl-carrier protein E2 <=> Glycine cleavage system H + Enzyme N6-(dihydrolipoyl)lysine (R12432, EC 2.3.1.204). Catalysed by lipoyl-[GcvH]:protein N-lipoyltransferase: KG086_11610.
  L-Ornithine <=> Putrescine. L-Ornithine <=> Putrescine + CO2 (R00670, EC 4.1.1.17). Catalysed by ornithine decarboxylase: KG086_07265.
  gamma-L-Glutamyl-L-cysteine <=> Glutathione. ATP + gamma-L-Glutamyl-L-cysteine + Glycine <=> ADP + Orthophosphate + Glutathione (R00497, EC 6.3.2.3). Catalysed by glutamate---cysteine ligase / glutathione synthase: KG086_05095.
  UDP-N-acetyl-alpha-D-glucosamine <=> UDP-N-acetyl-D-mannosamine (R00420, EC 5.1.3.14). Catalysed by UDP-N-acetylglucosamine 2-epimerase (non-hydrolysing): wecB (KG086_08700).
  UDP-alpha-D-galactose <=> UDP-alpha-D-galactofuranose (R00505, EC 5.4.99.9). Catalysed by UDP-galactopyranose mutase: glf (KG086_04655), glf (KG086_08865).
  D-Ribose 5-phosphate <=> 5-Phospho-alpha-D-ribose 1-diphosphate. ATP + D-Ribose 5-phosphate <=> AMP + 5-Phospho-alpha-D-ribose 1-diphosphate (R01049, EC 2.7.6.1). Catalysed by ribose-phosphate pyrophosphokinase: KG086_11645, KG086_13515.
  2-Oxoadipate <=> Glutaryl-CoA. 2-Oxoadipate + CoA + NAD+ <=> Glutaryl-CoA + CO2 + NADH + H+ (R01933, EC 1.2.1.-). Catalysed by dihydrolipoyl dehydrogenase: lpdA.
  Malonyl-[acyl-carrier protein] + Hexadecanoyl-[acp] <=> 3-Oxostearoyl-[acp]. Hexadecanoyl-[acp] + Malonyl-[acyl-carrier protein] <=> 3-Oxostearoyl-[acp] + Acyl-carrier protein + CO2 (R07762, EC 2.3.1.179). Catalysed by 3-oxoacyl-[acyl-carrier-protein] synthase II: fabF.
  3-Oxostearoyl-[acp] <=> (3R)-3-Hydroxyoctadecanoyl-[acyl-carrier protein]. 3-Oxostearoyl-[acp] + NADPH + H+ <=> (3R)-3-Hydroxyoctadecanoyl-[acyl-carrier protein] + NADP+ (R07763, EC 1.1.1.100). Catalysed by 3-oxoacyl-[acyl-carrier protein] reductase: KG086_03815, KG086_09015, KG086_09310.
  (3R)-3-Hydroxyoctadecanoyl-[acyl-carrier protein] <=> (2E)-Octadecenoyl-[acp]. (3R)-3-Hydroxyoctadecanoyl-[acyl-carrier protein] <=> (2E)-Octadecenoyl-[acp] + H2O (R07764, EC 2.3.1.-, 4.2.1.-). Catalysed by 3-hydroxyacyl-[acyl-carrier-protein] dehydratase: fabZ.
  (2E)-Octadecenoyl-[acp] <=> Octadecanoyl-[acyl-carrier protein]. (2E)-Octadecenoyl-[acp] + NADH + H+ <=> Octadecanoyl-[acyl-carrier protein] + NAD+ (R07765, EC 1.3.1.9). Catalysed by enoyl-[acyl-carrier protein] reductase II: KG086_09320.
  Octanoic acid <=> [Lipoyl-carrier protein E2]-N6-octanoyl-L-lysine. ATP + Octanoic acid + Lipoyl-carrier protein E2 <=> [Lipoyl-carrier protein E2]-N6-octanoyl-L-lysine + AMP + Diphosphate (R12429, EC 6.3.1.20). Catalysed by lipoate---protein ligase: KG086_06430.
  CoA <=> Acyl-carrier protein. CoA + Apo-[acyl-carrier protein] <=> Adenosine 3',5'-bisphosphate + Acyl-carrier protein (R01625, EC 2.7.8.7). Catalysed by holo-[acyl-carrier protein] synthase: KG086_11545.
  Propanoyl-CoA <=> Propanoyl phosphate. Propanoyl-CoA + Orthophosphate <=> Propanoyl phosphate + CoA (R00921, EC 2.3.1.8). Catalysed by phosphate acetyltransferase: pta.
  Fumarate <=> L-Aspartate. L-Aspartate <=> Fumarate + Ammonia (R00490, EC 4.3.1.1). Catalysed by aspartate ammonia-lyase: KG086_13395.
  L-Glutamate <=> L-Glutamine. L-Glutamine + H2O <=> L-Glutamate + Ammonia (R00256, EC 3.5.1.2, 6.3.5.5). Catalysed by carbamoyl-phosphate synthase large subunit: carB; carbamoyl-phosphate synthase small subunit: KG086_06335; phosphoribosylformylglycinamidine synthase subunit PurQ / glutaminase: purQ.
  2-Oxoglutaramate <=> 2-Oxoglutarate. 2-Oxoglutaramate + H2O <=> 2-Oxoglutarate + Ammonia (R00269, EC 3.5.1.3). Catalysed by omega-amidase: KG086_13595.
  Glyoxylate <=> Glycolate. Glycolate + Acceptor <=> Glyoxylate + Reduced acceptor (R00476, EC 1.1.99.14). Catalysed by glycolate dehydrogenase FAD-linked subunit: KG086_10260.
  Pyridoxine <=> Pyridoxine phosphate. ATP + Pyridoxine <=> ADP + Pyridoxine phosphate (R01909, EC 2.7.1.35). Catalysed by pyridoxine kinase: KG086_02315.
  L-Aspartate <=> D-Aspartate (R00491, EC 5.1.1.13). Catalysed by aspartate racemase: KG086_00980.
  Pyruvate <=> Acetyl phosphate. Pyruvate + Orthophosphate + Oxygen <=> Acetyl phosphate + Hydrogen peroxide + CO2 (R00207, EC 1.2.3.3). Catalysed by pyruvate oxidase: spxB (KG086_01545), KG086_01870, spxB (KG086_07875), spxB (KG086_09430).
  Acetyl phosphate <=> Acetate. Acetyl phosphate + H2O <=> Acetate + Orthophosphate (R00317, EC 3.6.1.7). Catalysed by acylphosphatase: KG086_07375.
  Pyruvate <=> Acetyl-CoA. Pyruvate + CoA + NAD+ <=> Acetyl-CoA + CO2 + NADH + H+ (R00209, EC 1.2.1.104). Catalysed by pyruvate dehydrogenase E1 component subunit alpha: pdhA (KG086_05675); pyruvate dehydrogenase E1 component subunit beta: KG086_05680; dihydrolipoyl dehydrogenase: lpdA; pyruvate dehydrogenase E2 component (dihydrolipoyllysine-residue acetyltransferase): KG086_05685.
  Pyruvate <=> Acetyl-CoA. Acetyl-CoA + Formate <=> CoA + Pyruvate (R00212, EC 2.3.1.54). Catalysed by formate C-acetyltransferase: pflB (KG086_06165).
  Pyruvate <=> (S)-Lactate. (S)-Lactate + NAD+ <=> Pyruvate + NADH + H+ (R00703, EC 1.1.1.27). Catalysed by L-lactate dehydrogenase: KG086_02370, KG086_11490, KG086_11760.
  Pyruvate <=> (R)-Lactate. (R)-Lactate + NAD+ <=> Pyruvate + NADH + H+ (R00704, EC 1.1.1.28). Catalysed by D-lactate dehydrogenase: KG086_00655, KG086_09505.
  Pyruvate <=> L-Cysteine. L-Cysteine + H2O <=> Hydrogen sulfide + Pyruvate + Ammonia (R00782, EC 4.4.1.13). Catalysed by cysteine-S-conjugate beta-lyase: KG086_00275, KG086_02240; cysteine-S-conjugate beta-lyase: KG086_03695.
  L-Cystine <=> Thiocysteine. L-Cystine + H2O <=> Pyruvate + Ammonia + Thiocysteine (R02408, EC 4.4.1.13). Catalysed by cysteine-S-conjugate beta-lyase: KG086_00275, KG086_02240; cysteine-S-conjugate beta-lyase: KG086_03695.
  D-Alanine <=> D-Alanyl-D-alanine. ATP + 2 D-Alanine <=> ADP + Orthophosphate + D-Alanyl-D-alanine (R01150, EC 6.3.2.4). Catalysed by D-alanine-D-alanine ligase: KG086_00645.
  D-Alanine <=> O-D-Alanyl-poly(ribitol phosphate). ATP + D-Alanine + Poly(ribitol phosphate) <=> AMP + Diphosphate + O-D-Alanyl-poly(ribitol phosphate) (R02718, EC 6.1.1.13). Catalysed by D-alanine--poly(phosphoribitol) ligase subunit 1: dltA (KG086_03190); D-alanine--poly(phosphoribitol) ligase subunit 2: dltC (KG086_03200).
  L-Cysteine + [Enzyme]-cysteine <=> [Enzyme]-S-sulfanylcysteine. [Enzyme]-cysteine + L-Cysteine <=> [Enzyme]-S-sulfanylcysteine + L-Alanine (R07460, EC 2.8.1.7). Catalysed by cysteine desulfurase: KG086_05355, KG086_05560.
  Phosphoenolpyruvate <=> Pyruvate. Nucleoside triphosphate + Pyruvate <=> NDP + Phosphoenolpyruvate (R02320, EC 2.7.1.40). Catalysed by pyruvate kinase: pyk.
  Oxaloacetate <=> Pyruvate. Oxaloacetate + 2 Sodium cation <=> Pyruvate + CO2 + 2 Sodium cation (R12212, EC 7.2.4.2). Catalysed by oxaloacetate decarboxylase (Na+ extruding) subunit alpha: KG086_08225; carboxybiotin decarboxylase: KG086_08260.
  2-Oxoglutarate <=> Succinyl-CoA. 2-Oxoglutarate + CoA + NAD+ <=> Succinyl-CoA + CO2 + NADH + H+ (R08549, EC 1.2.1.105). Catalysed by dihydrolipoyl dehydrogenase: lpdA.
  D-Glutamate <=> D-Glutamine. D-Glutamine + H2O <=> D-Glutamate + Ammonia (R01579, EC 3.5.1.2). Catalysed by phosphoribosylformylglycinamidine synthase subunit PurQ / glutaminase: purQ.
  (S)-Malate <=> (S)-Lactate. (S)-Malate <=> (S)-Lactate + CO2 (R11074, EC 4.1.1.101). Catalysed by malolactic enzyme: KG086_02955.
  2-Hydroxy-6-oxoocta-2,4,7-trienoate <=> 3-Vinylcatechol. 3-Vinylcatechol + Oxygen <=> 2-Hydroxy-6-oxoocta-2,4,7-trienoate (R05404, EC 1.13.11.2). Catalysed by catechol 2,3-dioxygenase: KG086_04890.
  (S)-Methylmalonate semialdehyde <=> Propanoyl-CoA. (S)-Methylmalonate semialdehyde + CoA + NAD+ <=> Propanoyl-CoA + CO2 + NADH + H+ (R00935, EC 1.2.1.27). Catalysed by malonate-semialdehyde dehydrogenase (acetylating) / methylmalonate-semialdehyde dehydrogenase: KG086_01000.
  2-Phenylacetamide <=> Phenylacetic acid. 2-Phenylacetamide + H2O <=> Phenylacetic acid + Ammonia (R02540, EC 3.5.1.4). Catalysed by amidase: KG086_10070.
  Mandelonitrile <=> Prunasin. Prunasin + H2O <=> Mandelonitrile + D-Glucose (R02558, EC 3.2.1.21). Catalysed by beta-glucosidase: KG086_02790.
  Prunasin <=> Amygdalin. Prunasin + D-Glucose <=> Amygdalin + H2O (R02985, EC 3.2.1.21). Catalysed by beta-glucosidase: KG086_02790.
  Quercetin <=> Isoquercitrin. Isoquercitrin + H2O <=> Quercetin + beta-D-Glucose (R13065, EC 3.2.1.21). Catalysed by beta-glucosidase: KG086_02790.
  2-Deoxy-5-keto-D-gluconic acid 6-phosphate <=> 2-Deoxy-5-keto-D-gluconic acid. 2-Deoxy-5-keto-D-gluconic acid + ATP <=> 2-Deoxy-5-keto-D-gluconic acid 6-phosphate + ADP (R05661, EC 2.7.1.92). Catalysed by 5-dehydro-2-deoxygluconokinase: iolC (KG086_01010).
  GTP <=> Guanosine 3'-diphosphate 5'-triphosphate. ATP + GTP <=> AMP + Guanosine 3'-diphosphate 5'-triphosphate (R00429, EC 2.7.6.5). Catalysed by GTP diphosphokinase / guanosine-3',5'-bis(diphosphate) 3'-diphosphatase: KG086_06715; GTP pyrophosphokinase: KG086_03730.
  Guanosine 3'-diphosphate 5'-triphosphate <=> Guanosine 3',5'-bis(diphosphate). Guanosine 3'-diphosphate 5'-triphosphate + H2O <=> Guanosine 3',5'-bis(diphosphate) + Orthophosphate (R03409, EC 3.6.1.11, 3.6.1.40). Catalysed by exopolyphosphatase / guanosine-5'-triphosphate,3'-diphosphate pyrophosphatase: ppx (KG086_11805), KG086_11815.
  Guanosine 3',5'-bis(diphosphate) <=> GDP. Guanosine 3',5'-bis(diphosphate) + H2O <=> GDP + Diphosphate (R00336, EC 3.1.7.2). Catalysed by GTP diphosphokinase / guanosine-3',5'-bis(diphosphate) 3'-diphosphatase: KG086_06715.
  GDP <=> GTP. GTP + Pyruvate <=> GDP + Phosphoenolpyruvate (R00430, EC 2.7.1.40). Catalysed by pyruvate kinase: pyk.
  Guanine <=> GMP. GMP + Diphosphate <=> Guanine + 5-Phospho-alpha-D-ribose 1-diphosphate (R01229, EC 2.4.2.22, 2.4.2.8). Catalysed by hypoxanthine phosphoribosyltransferase: hpt (KG086_11450); xanthine phosphoribosyltransferase: KG086_04750.
  Xanthine <=> Xanthosine 5'-phosphate. Xanthosine 5'-phosphate + Diphosphate <=> Xanthine + 5-Phospho-alpha-D-ribose 1-diphosphate (R02142, EC 2.4.2.22, 2.4.2.8). Catalysed by hypoxanthine phosphoribosyltransferase: hpt; xanthine phosphoribosyltransferase: KG086_04750.
  Xanthosine <=> Xanthine. Xanthosine + Orthophosphate <=> Xanthine + alpha-D-Ribose 1-phosphate (R02297, EC 2.4.2.1). Catalysed by purine-nucleoside phosphorylase: deoD.
  GTP <=> dGTP. dGTP + Thioredoxin disulfide + H2O <=> GTP + Thioredoxin (R02020, EC 1.17.4.2). Catalysed by ribonucleoside-triphosphate reductase (thioredoxin): nrdJ (KG086_10090).
  Deoxyguanosine <=> Guanine. Deoxyguanosine + Orthophosphate <=> Guanine + 2-Deoxy-D-ribose 1-phosphate (R01969, EC 2.4.2.1). Catalysed by purine-nucleoside phosphorylase: deoD.
  GTP <=> dGTP. GTP + Formate <=> dGTP + CO2 + H2O (R11633, EC 1.1.98.6). Catalysed by ribonucleoside-triphosphate reductase (formate): nrdD (KG086_00590).
  Dihydrofolate <=> Folate. Dihydrofolate + NAD+ <=> Folate + NADH + H+ (R02235, EC 1.5.1.3). Catalysed by dihydrofolate reductase: KG086_06055.
  Folate <=> Tetrahydrofolate. Tetrahydrofolate + 2 NAD+ <=> Folate + 2 NADH + 2 H+ (R00937, EC 1.5.1.3). Catalysed by dihydrofolate reductase: KG086_06055.
  Folinic acid <=> 5,10-Methenyltetrahydrofolate. ATP + Folinic acid + H+ <=> ADP + Orthophosphate + 5,10-Methenyltetrahydrofolate (R02301, EC 6.3.3.2). Catalysed by 5-formyltetrahydrofolate cyclo-ligase: KG086_02935.
  Tetrahydrofolate <=> 10-Formyltetrahydrofolate. L-Methionyl-tRNA + 10-Formyltetrahydrofolate <=> Tetrahydrofolate + N-Formylmethionyl-tRNA (R03940, EC 2.1.2.9). Catalysed by methionyl-tRNA formyltransferase: fmt (KG086_07135).
  Tetrahydrofolate <=> 5,10-Methenyltetrahydrofolate. 5'-Phosphoribosylglycinamide + 5,10-Methenyltetrahydrofolate + H2O <=> 5'-Phosphoribosyl-N-formylglycinamide + Tetrahydrofolate (R04326, EC 2.1.2.2). Catalysed by phosphoribosylglycinamide formyltransferase 1: KG086_07740.
  Folate <=> Tetrahydrofolate. Tetrahydrofolate + 2 NADP+ <=> Folate + 2 NADPH + 2 H+ (R00940, EC 1.5.1.3). Catalysed by dihydrofolate reductase: KG086_06055.
  Dihydrofolate <=> Folate. Dihydrofolate + NADP+ <=> Folate + NADPH + H+ (R02236, EC 1.5.1.3). Catalysed by dihydrofolate reductase: KG086_06055.
  P1,P4-Bis(5'-adenosyl)tetraphosphate <=> ADP. P1,P4-Bis(5'-adenosyl)tetraphosphate + H2O <=> 2 ADP (R00125, EC 3.6.1.41). Catalysed by bis(5'-nucleosyl)-tetraphosphatase (symmetrical): yqeK (KG086_07420).
  Adenosine <=> Adenine. Adenosine + Orthophosphate <=> Adenine + alpha-D-Ribose 1-phosphate (R01561, EC 2.4.2.1). Catalysed by purine-nucleoside phosphorylase: deoD.
  AMP <=> Adenine. AMP + Diphosphate <=> Adenine + 5-Phospho-alpha-D-ribose 1-diphosphate (R00190, EC 2.4.2.7). Catalysed by adenine phosphoribosyltransferase: KG086_06785.
  ATP <=> dATP. dATP + Thioredoxin disulfide + H2O <=> ATP + Thioredoxin (R02014, EC 1.17.4.2). Catalysed by ribonucleoside-triphosphate reductase (thioredoxin): nrdJ.
  dATP <=> dADP. dATP + Pyruvate <=> dADP + Phosphoenolpyruvate (R01138, EC 2.7.1.40). Catalysed by pyruvate kinase: pyk.
  dADP <=> dAMP. ATP + dAMP <=> ADP + dADP (R01547, EC 2.7.4.3). Catalysed by adenylate kinase: KG086_11165.
  Deoxyadenosine <=> Deoxyinosine. Deoxyadenosine + H2O <=> Deoxyinosine + Ammonia (R02556, EC 3.5.4.4). Catalysed by adenosine deaminase: KG086_09680.
  Deoxyadenosine <=> Adenine. Deoxyadenosine + Orthophosphate <=> Adenine + 2-Deoxy-D-ribose 1-phosphate (R02557, EC 2.4.2.1). Catalysed by purine-nucleoside phosphorylase: deoD.
  ATP <=> dATP. ATP + Formate <=> dATP + CO2 + H2O (R11634, EC 1.1.98.6). Catalysed by ribonucleoside-triphosphate reductase (formate): nrdD.
  L-Methionine <=> L-Methionine S-oxide. L-Methionine + Thioredoxin disulfide + H2O <=> L-Methionine S-oxide + Thioredoxin (R02025, EC 1.8.4.14). Catalysed by L-methionine (R)-S-oxide reductase: KG086_05345.
  Cob(I)yrinate a,c diamide <=> Adenosyl cobyrinate a,c diamide. Cob(I)yrinate a,c diamide + ATP <=> Adenosyl cobyrinate a,c diamide + Triphosphate (R05220, EC 2.5.1.17). Catalysed by cob(I)alamin adenosyltransferase: KG086_10075.
  1-(5'-Phosphoribosyl)-5-amino-4-imidazolecarboxamide <=> 5-Amino-4-imidazolecarboxyamide. 1-(5'-Phosphoribosyl)-5-amino-4-imidazolecarboxamide + Diphosphate <=> 5-Amino-4-imidazolecarboxyamide + 5-Phospho-alpha-D-ribose 1-diphosphate (R04378, EC 2.4.2.7). Catalysed by adenine phosphoribosyltransferase: KG086_06785.
  Hypoxanthine <=> Deoxyinosine. Deoxyinosine + Orthophosphate <=> Hypoxanthine + 2-Deoxy-D-ribose 1-phosphate (R02748, EC 2.4.2.1). Catalysed by purine-nucleoside phosphorylase: deoD.
  IMP <=> Hypoxanthine. IMP + Diphosphate <=> Hypoxanthine + 5-Phospho-alpha-D-ribose 1-diphosphate (R01132, EC 2.4.2.8). Catalysed by hypoxanthine phosphoribosyltransferase: hpt.
  IMP <=> GMP. IMP + Ammonia + NADP+ <=> GMP + NADPH + H+ (R01134, EC 1.7.1.7). Catalysed by GMP reductase: KG086_03775.
  Dimethylallyl diphosphate <=> tRNA containing 6-isopentenyladenosine. Dimethylallyl diphosphate + tRNA adenine <=> Diphosphate + tRNA containing 6-isopentenyladenosine (R01122, EC 2.5.1.75). Catalysed by tRNA dimethylallyltransferase: miaA (KG086_07275).
  2-Oxobutanoate <=> Propanoyl-CoA. 2-Oxobutanoate + CoA <=> Propanoyl-CoA + Formate (R06987, EC 2.3.1.54). Catalysed by formate C-acetyltransferase: pflB.
  D-Fructose <=> D-Fructose 6-phosphate. ATP + D-Fructose <=> ADP + D-Fructose 6-phosphate (R00760, EC 2.7.1.4). Catalysed by fructokinase: KG086_12735.
  D-Fructose 1-phosphate <=> Glycerone phosphate. D-Fructose 1-phosphate <=> Glycerone phosphate + D-Glyceraldehyde (R02568, EC 4.1.2.13). Catalysed by fructose-bisphosphate aldolase, class II: KG086_01505, fba.
  D-Fructose 1-phosphate <=> D-Fructose 1,6-bisphosphate. ATP + D-Fructose 1-phosphate <=> ADP + D-Fructose 1,6-bisphosphate (R13203, EC 2.7.1.56). Catalysed by 1-phosphofructokinase: pfkB (KG086_05865).
  D-Mannose <=> D-Mannose 6-phosphate. Protein N(pi)-phospho-L-histidine + D-Mannose <=> Protein histidine + D-Mannose 6-phosphate (R02630, EC 2.7.1.191). Catalysed by mannose PTS system EIIA component: KG086_01275, KG086_12405; mannose PTS system EIIAB component: KG086_12005, KG086_12930, KG086_13265; mannose PTS system EIIC component: KG086_01265, KG086_02420, KG086_12010, KG086_12940, KG086_13260; mannose PTS system EIID component: KG086_01270, KG086_02425, KG086_12015, KG086_12460, KG086_12935, KG086_13255.
  D-Fructose <=> D-Fructose 1-phosphate. Protein N(pi)-phospho-L-histidine + D-Fructose <=> Protein histidine + D-Fructose 1-phosphate (R03232, EC 2.7.1.202). Catalysed by fructose PTS system EIIA component: KG086_12755; fructose PTS system EIIB component: KG086_12750; fructose PTS system EIIBC or EIIC component: KG086_05860, KG086_12745.
  alpha-D-Glucose <=> beta-D-Glucose (R01602, EC 5.1.3.3). Catalysed by aldose 1-epimerase: KG086_02630.
  beta-D-Glucose <=> beta-D-Glucose 6-phosphate. ATP + beta-D-Glucose <=> ADP + beta-D-Glucose 6-phosphate (R01600, EC 2.7.1.2). Catalysed by glucokinase: KG086_07290.
  alpha-D-Glucose <=> Dextrin. Dextrin + H2O <=> D-Glucose + Dextrin (R01791, EC 3.2.1.10). Catalysed by oligo-1,6-glucosidase: KG086_12290.
  alpha-D-Glucose 6-phosphate <=> alpha-D-Glucose. Protein N(pi)-phospho-L-histidine + D-Glucose <=> Protein histidine + alpha-D-Glucose 6-phosphate (R02738, EC 2.7.1.199). Catalysed by glucose PTS system EIICB or EIICBA component: KG086_09170.
  CTP <=> CMP. CTP + H2O <=> CMP + Diphosphate (R00515, EC 3.6.1.-). Catalysed by nucleoside triphosphate pyrophosphatase: maf (KG086_09795).
  Cytidine <=> Uridine. Cytidine + H2O <=> Uridine + Ammonia (R01878, EC 3.5.4.5). Catalysed by cytidine deaminase: KG086_06630.
  Cytidine <=> Cytosine. Cytidine + Orthophosphate <=> Cytosine + alpha-D-Ribose 1-phosphate (R02296, EC 2.4.2.2). Catalysed by pyrimidine-nucleoside phosphorylase: KG086_09675.
  CMP <=> Cytidine. ATP + Cytidine <=> ADP + CMP (R00513, EC 2.7.1.48). Catalysed by uridine kinase: udk (KG086_07340).
  CMP <=> Cytidine. UTP + Cytidine <=> UDP + CMP (R00516). Catalysed by uridine kinase: udk.
  CMP <=> Cytidine. GTP + Cytidine <=> GDP + CMP (R00517, EC 2.7.1.48). Catalysed by uridine kinase: udk.
  CMP <=> Cytidine. dATP + Cytidine <=> dADP + CMP (R01548). Catalysed by uridine kinase: udk.
  CMP <=> Cytidine. dGTP + Cytidine <=> dGDP + CMP (R02091). Catalysed by uridine kinase: udk.
  CMP <=> Cytidine. dCTP + Cytidine <=> dCDP + CMP (R02371). Catalysed by uridine kinase: udk.
  CMP <=> Cytidine. dUTP + Cytidine <=> dUDP + CMP (R02372). Catalysed by uridine kinase: udk.
  CDP <=> CMP. ATP + CMP <=> ADP + CDP (R00512, EC 2.7.4.25). Catalysed by CMP/dCMP kinase: KG086_06005.
  CTP <=> dCTP. dCTP + Thioredoxin disulfide + H2O <=> CTP + Thioredoxin (R02022, EC 1.17.4.2). Catalysed by ribonucleoside-triphosphate reductase (thioredoxin): nrdJ.
  dUTP <=> UTP. dUTP + Thioredoxin disulfide + H2O <=> UTP + Thioredoxin (R02023, EC 1.17.4.2). Catalysed by ribonucleoside-triphosphate reductase (thioredoxin): nrdJ.
  dUDP <=> dUMP. ATP + dUMP <=> ADP + dUDP (R02098, EC 2.7.4.9). Catalysed by dTMP kinase: KG086_09925.
  dUMP <=> dCMP. dCMP + H2O <=> dUMP + Ammonia (R01663, EC 3.5.4.12). Catalysed by dCMP deaminase: KG086_06500.
  dUTP <=> UTP. UTP + Formate <=> dUTP + CO2 + H2O (R11635, EC 1.1.98.6). Catalysed by ribonucleoside-triphosphate reductase (formate): nrdD.
  CTP <=> dCTP. CTP + Formate <=> dCTP + CO2 + H2O (R11636, EC 1.1.98.6). Catalysed by ribonucleoside-triphosphate reductase (formate): nrdD.
  Glutaconyl-1-CoA <=> Crotonoyl-CoA. Glutaconyl-1-CoA <=> Crotonoyl-CoA + CO2 (R03028, EC 1.3.8.6, 7.2.4.5). Catalysed by carboxybiotin decarboxylase: KG086_08260.
  L-Serine <=> Dehydroalanine. L-Serine <=> Dehydroalanine + H2O (R00590, EC 4.3.1.17). Catalysed by L-serine dehydratase: sdaAB, sdaAA.
  L-Serine <=> 5,10-Methylenetetrahydromethanopterin. L-Serine + 5,6,7,8-Tetrahydromethanopterin <=> 5,10-Methylenetetrahydromethanopterin + Glycine + H2O (R09099, EC 2.1.2.1). Catalysed by glycine hydroxymethyltransferase: KG086_04925.
  Chitobiose <=> N-Acetyl-D-glucosamine. Chitobiose + H2O <=> 2 N-Acetyl-D-glucosamine (R00022, EC 3.2.1.52). Catalysed by hexosaminidase: KG086_01225.
  Hydroxyproline <=> L-1-Pyrroline-3-hydroxy-5-carboxylate. Hydroxyproline + NAD+ <=> L-1-Pyrroline-3-hydroxy-5-carboxylate + NADH + H+ (R03291, EC 1.5.1.2). Catalysed by pyrroline-5-carboxylate reductase: proC.
  Hydroxyproline <=> L-1-Pyrroline-3-hydroxy-5-carboxylate. Hydroxyproline + NADP+ <=> L-1-Pyrroline-3-hydroxy-5-carboxylate + NADPH + H+ (R03293, EC 1.5.1.2). Catalysed by pyrroline-5-carboxylate reductase: proC.
  alpha-D-Ribose 1-phosphate <=> D-Ribose 5-phosphate (R01057, EC 5.4.2.2, 5.4.2.7). Catalysed by phosphoglucomutase: KG086_03965; phosphopentomutase: KG086_01180.
  UMP <=> UTP. UTP + H2O <=> UMP + Diphosphate (R00662, EC 3.6.1.-). Catalysed by nucleoside triphosphate pyrophosphatase: maf.
  UMP <=> Uracil. UMP + Diphosphate <=> Uracil + 5-Phospho-alpha-D-ribose 1-diphosphate (R00966, EC 2.4.2.9). Catalysed by uracil phosphoribosyltransferase: upp (KG086_04930); pyrimidine operon attenuation protein / uracil phosphoribosyltransferase: pyrR (KG086_06355).
  UMP <=> Uridine. UTP + Uridine <=> UDP + UMP (R00967). Catalysed by uridine kinase: udk.
  UMP <=> Uridine. GTP + Uridine <=> GDP + UMP (R00968, EC 2.7.1.48). Catalysed by uridine kinase: udk.
  UMP <=> Uridine. ITP + Uridine <=> IDP + UMP (R00970). Catalysed by uridine kinase: udk.
  UMP <=> Uridine. dGTP + Uridine <=> dGDP + UMP (R01880). Catalysed by uridine kinase: udk.
  UMP <=> Uridine. dTTP + Uridine <=> dTDP + UMP (R02097). Catalysed by uridine kinase: udk.
  UMP <=> Uridine. dCTP + Uridine <=> dCDP + UMP (R02327). Catalysed by uridine kinase: udk.
  UMP <=> Uridine. dUTP + Uridine <=> dUDP + UMP (R02332). Catalysed by uridine kinase: udk.
  Thiamin diphosphate <=> Thiamin monophosphate. Thiamin diphosphate + H2O <=> Thiamin monophosphate + Orthophosphate (R00615, EC 3.6.1.-). Catalysed by ribosome biogenesis GTPase / thiamine phosphate phosphatase: rsgA.
  Thiamin diphosphate <=> Thiamin triphosphate. Thiamin diphosphate + ADP <=> Thiamin triphosphate + AMP (R11319, EC 2.7.4.3). Catalysed by adenylate kinase: KG086_11165.
  Inositol 1-phosphate <=> myo-Inositol. Inositol 1-phosphate + H2O <=> myo-Inositol + Orthophosphate (R01185, EC 3.1.3.25). Catalysed by myo-inositol-1(or 4)-monophosphatase: KG086_05705.
  5-Deoxy-D-glucuronate <=> 2-Deoxy-5-keto-D-gluconic acid (R08503, EC 5.3.1.30). Catalysed by 5-deoxy-glucuronate isomerase: iolB (KG086_01005).
  Links Ubiquinol and Ubiquinone. 2 Ubiquinol + Oxygen + 4 H+ <=> 2 Ubiquinone + 2 H2O + 4 H+ (R11325, EC 7.1.1.7). Catalysed by cytochrome bd ubiquinol oxidase subunit I: KG086_00065, KG086_09670; cytochrome bd ubiquinol oxidase subunit II: cydB (KG086_00070), cydB (KG086_09665).
  meso-2,6-Diaminoheptanedioate <=> UDP-N-acetylmuramoyl-L-alanyl-gamma-D-glutamyl-meso-2,6-diaminopimelate. ATP + UDP-N-acetylmuramoyl-L-alanyl-D-glutamate + meso-2,6-Diaminoheptanedioate <=> ADP + Orthophosphate + UDP-N-acetylmuramoyl-L-alanyl-gamma-D-glutamyl-meso-2,6-diaminopimelate (R02788, EC 6.3.2.13). Catalysed by UDP-N-acetylmuramoyl-L-alanyl-D-glutamate--2,6-diaminopimelate ligase: KG086_00975.
  UDP-N-acetylmuramoyl-L-alanyl-gamma-D-glutamyl-meso-2,6-diaminopimelate <=> UDP-N-acetylmuramoyl-L-alanyl-D-glutamyl-6-carboxy-L-lysyl-D-alanyl-D-alanine. ATP + UDP-N-acetylmuramoyl-L-alanyl-gamma-D-glutamyl-meso-2,6-diaminopimelate + D-Alanyl-D-alanine <=> ADP + Orthophosphate + UDP-N-acetylmuramoyl-L-alanyl-D-glutamyl-6-carboxy-L-lysyl-D-alanyl-D-alanine (R04617, EC 6.3.2.10). Catalysed by UDP-N-acetylmuramoyl-tripeptide--D-alanyl-D-alanine ligase: KG086_11555.
  UDP-N-acetylmuramoyl-L-alanyl-D-glutamyl-6-carboxy-L-lysyl-D-alanyl-D-alanine <=> Undecaprenyl-diphospho-N-acetylmuramoyl-L-alanyl-D-glutamyl-meso-2,6-diaminopimeloyl-D-alanyl-D-alanine. UDP-N-acetylmuramoyl-L-alanyl-D-glutamyl-6-carboxy-L-lysyl-D-alanyl-D-alanine + di-trans,poly-cis-Undecaprenyl phosphate <=> UMP + Undecaprenyl-diphospho-N-acetylmuramoyl-L-alanyl-D-glutamyl-meso-2,6-diaminopimeloyl-D-alanyl-D-alanine (R05630, EC 2.7.8.13). Catalysed by phospho-N-acetylmuramoyl-pentapeptide-transferase: mraY (KG086_05465).
  Undecaprenyl-diphospho-N-acetylmuramoyl-L-alanyl-D-glutamyl-meso-2,6-diaminopimeloyl-D-alanyl-D-alanine <=> Undecaprenyl-diphospho-N-acetylmuramoyl-(N-acetylglucosamine)-L-alanyl-D-glutamyl-meso-2,6-diaminopimeloyl-D-alanyl-D-alanine. Undecaprenyl-diphospho-N-acetylmuramoyl-L-alanyl-D-glutamyl-meso-2,6-diaminopimeloyl-D-alanyl-D-alanine + UDP-N-acetyl-alpha-D-glucosamine <=> Undecaprenyl-diphospho-N-acetylmuramoyl-(N-acetylglucosamine)-L-alanyl-D-glutamyl-meso-2,6-diaminopimeloyl-D-alanyl-D-alanine + UDP (R05032, EC 2.4.1.227). Catalysed by UDP-N-acetylglucosamine--N-acetylmuramyl-(pentapeptide) pyrophosphoryl-undecaprenol N-acetylglucosamine transferase: murG (KG086_05475).
  Sucrose <=> D-Glucose + D-Fructose. Sucrose + H2O <=> D-Fructose + D-Glucose (R00801, EC 3.2.1.10, 3.2.1.20, 3.2.1.26). Catalysed by oligo-1,6-glucosidase: KG086_12290; alpha-glucosidase: KG086_09260; beta-fructofuranosidase: KG086_09270.
  alpha,alpha'-Trehalose 6-phosphate <=> D-Glucose. H2O + alpha,alpha'-Trehalose 6-phosphate <=> D-Glucose + D-Glucose 6-phosphate (R00837, EC 3.2.1.93). Catalysed by trehalose-6-phosphate hydrolase: treC (KG086_02350).
  Cellobiose <=> D-Glucose. Cellobiose + H2O <=> 2 D-Glucose (R00306, EC 3.2.1.21). Catalysed by beta-glucosidase: KG086_02790.
  Cellodextrin <=> Cellobiose. Cellodextrin + (n-2) H2O <=> (n-2) D-Glucose + Cellobiose (R02887, EC 3.2.1.21). Catalysed by beta-glucosidase: KG086_02790.
  beta-D-Glucoside <=> D-Glucose. beta-D-Glucoside + H2O <=> D-Glucose + ROH (R03527, EC 3.2.1.21). Catalysed by beta-glucosidase: KG086_02790.
  L-Xylulose 1-phosphate <=> Glycolaldehyde. L-Xylulose 1-phosphate <=> Glycerone phosphate + Glycolaldehyde (R01785, EC 4.1.2.19). Catalysed by rhamnulose-1-phosphate aldolase: rhaD (KG086_08600), rhaD (KG086_12200).
  (Indol-3-yl)acetamide <=> Indole-3-acetate. (Indol-3-yl)acetamide + H2O <=> Indole-3-acetate + Ammonia (R03096, EC 3.5.1.4). Catalysed by amidase: KG086_10070.
  Nicotinate D-ribonucleotide <=> Nicotinate. Nicotinate D-ribonucleotide + Diphosphate + ADP + Orthophosphate <=> Nicotinate + 5-Phospho-alpha-D-ribose 1-diphosphate + ATP + H2O + H+ (R01724, EC 6.3.4.21). Catalysed by nicotinate phosphoribosyltransferase: KG086_07980, KG086_12845.
  Nicotinate D-ribonucleoside <=> Nicotinate. Nicotinate D-ribonucleoside + Orthophosphate <=> Nicotinate + alpha-D-Ribose 1-phosphate + H+ (R02295, EC 2.4.2.1). Catalysed by purine-nucleoside phosphorylase: deoD.
  NAD+ <=> NADP+. ATP + NAD+ <=> ADP + NADP+ (R00104, EC 2.7.1.23). Catalysed by NAD+ kinase: KG086_03735.
  NAD+ <=> Nicotinamide. NAD+ + Histone N6-acetyl-L-lysine + H2O <=> Nicotinamide + Histone-L-lysine + O-Acetyl-ADP-ribose + H+ (R10633, EC 2.3.1.286). Catalysed by NAD-dependent protein deacetylase/lipoamidase: KG086_05790, KG086_11770.
  NAD+ <=> Nicotinamide. NAD+ + Protein N6-acetyl-L-lysine + H2O <=> Nicotinamide + Protein lysine + O-Acetyl-ADP-ribose + H+ (R10634, EC 2.3.1.286). Catalysed by NAD-dependent protein deacetylase/lipoamidase: KG086_05790, KG086_11770.
  dGDP <=> dGTP. dGTP + Pyruvate <=> dGDP + Phosphoenolpyruvate (R01858, EC 2.7.1.40). Catalysed by pyruvate kinase: pyk.
  dGDP <=> dGMP. ATP + dGMP <=> ADP + dGDP (R02090, EC 2.7.4.8). Catalysed by guanylate kinase: gmk, KG086_08770.
  dCDP <=> dCMP. ATP + dCMP <=> ADP + dCDP (R01665, EC 2.7.4.25). Catalysed by CMP/dCMP kinase: KG086_06005.
  L-Alanine <=> D-Alanine (R00401, EC 5.1.1.1). Catalysed by alanine racemase: KG086_11540.
  2,3-Dihydroxytoluene <=> 2-Hydroxy-6-keto-2,4-heptadienoate. 2,3-Dihydroxytoluene + Oxygen <=> 2-Hydroxy-6-keto-2,4-heptadienoate (R04089, EC 1.13.11.2). Catalysed by catechol 2,3-dioxygenase: KG086_04890.
  4-Guanidinobutanamide <=> 4-Guanidinobutanoate. 4-Guanidinobutanamide + H2O <=> 4-Guanidinobutanoate + Ammonia (R03180, EC 3.5.1.4). Catalysed by amidase: KG086_10070.
  Pyridoxamine phosphate <=> Pyridoxamine. ATP + Pyridoxamine <=> ADP + Pyridoxamine phosphate (R02493, EC 2.7.1.35). Catalysed by pyridoxine kinase: KG086_02315.
  2-Dehydro-3-deoxy-D-gluconate <=> (4S)-4,6-Dihydroxy-2,5-dioxohexanoate. 2-Dehydro-3-deoxy-D-gluconate + NAD+ <=> (4S)-4,6-Dihydroxy-2,5-dioxohexanoate + NADH + H+ (R01542, EC 1.1.1.127). Catalysed by 2-dehydro-3-deoxy-D-gluconate 5-dehydrogenase: kduD (KG086_12445).
  O-Phospho-L-serine <=> L-Cysteine. O-Phospho-L-serine + Hydrogen sulfide <=> L-Cysteine + Orthophosphate (R07274, EC 2.5.1.47). Catalysed by cysteine synthase: cysK.
  Thiamine <=> 5-(2-Hydroxyethyl)-4-methylthiazole + 4-Amino-5-hydroxymethyl-2-methylpyrimidine. Thiamine + H2O <=> 4-Amino-5-hydroxymethyl-2-methylpyrimidine + 5-(2-Hydroxyethyl)-4-methylthiazole + H+ (R02133, EC 3.5.99.2). Catalysed by thiaminase (transcriptional activator TenA): tenA (KG086_01355).
  4-Amino-5-aminomethyl-2-methylpyrimidine <=> 4-Amino-5-hydroxymethyl-2-methylpyrimidine. 4-Amino-5-aminomethyl-2-methylpyrimidine + H2O <=> 4-Amino-5-hydroxymethyl-2-methylpyrimidine + Ammonia (R09993, EC 3.5.99.2). Catalysed by thiaminase (transcriptional activator TenA): tenA.
  Thymine <=> Thymidine. Thymidine + Orthophosphate <=> Thymine + 2-Deoxy-D-ribose 1-phosphate (R01570, EC 2.4.2.2). Catalysed by pyrimidine-nucleoside phosphorylase: KG086_09675.
  Thymidine <=> dTMP. ATP + Thymidine <=> ADP + dTMP (R01567, EC 2.7.1.21). Catalysed by thymidine kinase: KG086_04905.
  dTTP <=> dTMP. dTTP + H2O <=> dTMP + Diphosphate (R11323, EC 3.6.1.-). Catalysed by nucleoside triphosphate pyrophosphatase: maf.
  Biotin <=> Biotinyl-5'-AMP. ATP + Biotin <=> Diphosphate + Biotinyl-5'-AMP (R01074, EC 6.3.4.15). Catalysed by BirA family transcriptional regulator, biotin operon repressor / biotin---[acetyl-CoA-carboxylase] ligase: KG086_03285.
  Biotinyl-5'-AMP <=> Holo-[carboxylase]. Biotinyl-5'-AMP + Apo-[carboxylase] <=> AMP + Holo-[carboxylase] (R05145, EC 6.3.4.15). Catalysed by BirA family transcriptional regulator, biotin operon repressor / biotin---[acetyl-CoA-carboxylase] ligase: KG086_03285.
  HCO3- <=> CO2. HCO3- + H+ <=> CO2 + H2O (R10092, EC 4.2.1.1). Catalysed by carbonic anhydrase: KG086_02480.
  Starch <=> Dextrin. Starch <=> Dextrin + Maltose (R02112, EC 3.2.1.133). Catalysed by cyclomaltodextrinase / maltogenic alpha-amylase / neopullulanase: KG086_04070.
  Cyclomaltodextrin <=> Maltodextrin. Cyclomaltodextrin + H2O <=> Maltodextrin (R03122, EC 3.2.1.54). Catalysed by cyclomaltodextrinase / maltogenic alpha-amylase / neopullulanase: KG086_04070.
  Maltodextrin <=> Maltose. Maltodextrin + H2O <=> Maltose (R11262, EC 3.2.1.133). Catalysed by cyclomaltodextrinase / maltogenic alpha-amylase / neopullulanase: KG086_04070.
  Maltose <=> D-Glucose. Maltose + H2O <=> 2 D-Glucose (R00028, EC 3.2.1.20). Catalysed by alpha-glucosidase: KG086_09260.
  Maltose <=> D-Glucose. Maltose + Orthophosphate <=> D-Glucose + beta-D-Glucose 1-phosphate (R01555, EC 2.4.1.8). Catalysed by maltose phosphorylase: KG086_04075.
  Tetrahydrobiopterin <=> 7,8-Dihydrobiopterin. Tetrahydrobiopterin + NADP+ <=> 7,8-Dihydrobiopterin + NADPH + H+ (R11765, EC 1.5.1.3). Catalysed by dihydrofolate reductase: KG086_06055.

The pathway described above: Metabolic pathways - Lacticaseibacillus chiayiensis
KEGG pathway lchi01100
